The Consensus Genome-Scale Metabolic Model of Yeast (vttresearch/Comp2GPR): Carnitine metabolism
Organism: Saccharomyces cerevisiae S288C
3 reactions and 3 genes.

1. carnitine O-acetyltransferase (r_0252), EC 2.3.1.7
   (R)-carnitine + acetyl-CoA => CoA + O-acetylcarnitine  (cytoplasm)
   Genes: YAT2 [YER024W]
   Evidence: PMID 11329169

2. carnitine O-acetyltransferase (r_0253), EC 2.3.1.7
   (R)-carnitine + acetyl-CoA => CoA + O-acetylcarnitine  (peroxisome)
   Genes: CAT2 [YML042W]

3. carnitine O-acetyltransferase (r_0254), EC 2.3.1.7
   CoA + O-acetylcarnitine => (R)-carnitine + acetyl-CoA  (mitochondrion)
   Genes: YAT1 [YAR035W] or CAT2 [YML042W]

Genes: YAT2, CAT2, YAT1